BOFsensitivity_PA (jdtibochab/sensitivityAnalysis): Glutathione metabolism
Organism: an organism or community that the file does not name
5 reactions and 4 genes.

1. AMP,sulfite:glutathione-disulfide oxidoreductase (adenosine-5'-phosphosulfate-forming), chloroplast (GTHAMPORh), EC 1.8.4.9
   AMP + Oxidized glutathione + H+ + HSO3 <-> Adenosine 5'-phosphosulfate + 2 Reduced glutathione  (chloroplast)
   Genes: maker_Scaffold_346-augustus-gene-0.126
   KEGG R05717

2. glutathione:protein-disulfide oxidoreductase (GTHPDSOR), EC 1.8.4.2
   Oxidized glutathione + Protein dithiol <-> 2 Reduced glutathione + Protein disulfide  (chloroplast)
   Genes: maker_Scaffold_321-augustus-gene-0.111
   KEGG R03915

3. AMP,sulfite:glutathione-disulfide oxidoreductase (adenosine-5'-phosphosulfate-forming), mitochondria (GTHAMPORm), EC 1.8.4.9
   AMP + Oxidized glutathione + H+ + HSO3 <-> Adenosine 5'-phosphosulfate + 2 Reduced glutathione  (mitochondrion)
   Genes: maker_Scaffold_346-augustus-gene-0.126
   KEGG R05717

4. AMP,sulfite:glutathione-disulfide oxidoreductase (adenosine-5'-phosphosulfate-forming), cytosol (GTHAMPOR), EC 1.8.4.9
   AMP + Oxidized glutathione + H+ + HSO3 <-> Adenosine 5'-phosphosulfate + 2 Reduced glutathione  (cytosol)
   Genes: maker_Scaffold_346-augustus-gene-0.126
   KEGG R05717

5. glutathione:hydrogen-peroxide oxidoreductase (GTHP), EC 1.11.1.9
   2 Reduced glutathione + Hydrogen peroxide -> Oxidized glutathione + 2 H2O  (cytosol)
   Genes: (genemark_Scaffold_208-abinit-gene-0.38) or (maker_Scaffold_1196-augustus-gene-0.85)
   KEGG R00274